octane oxidation in an organism or community that the file does not name
Subsystem of akk_GCF_023516715.1 (Zhangjyfree/fast-mic-manuscript), a genome-scale metabolic model of an organism or community that the file does not name. It holds 33 reactions.

1. Butanoate:CoA ligase (AMP-forming) (rxn00873_c0), EC 6.2.1.2, 6.2.1.3
   ATP + CoA + Butyrate => PPi + H+ + AMP + Butyryl-CoA  (cytosol)

2. Palmitate:CoA ligase (AMP-forming) (rxn00947_c0), EC 6.2.1.2, 6.2.1.3
   ATP + CoA + Palmitate => PPi + H+ + AMP + Palmitoyl-CoA  (cytosol)

3. FACOAL140(ISO) (rxn05247_c0), EC 6.2.1.2, 6.2.1.3
   ATP + CoA + fa1 => PPi + AMP + fa1coa  (cytosol)

4. FACOAL150(anteiso) (rxn05248_c0), EC 6.2.1.2, 6.2.1.3
   ATP + CoA + fa4 => PPi + AMP + fa4coa  (cytosol)

5. FACOAL150(ISO) (rxn05249_c0), EC 6.2.1.2, 6.2.1.3
   ATP + CoA + fa3 => PPi + AMP + fa3coa  (cytosol)

6. FACOAL160(ISO) (rxn05250_c0), EC 6.2.1.2, 6.2.1.3
   ATP + CoA + fa6 => PPi + AMP + fa6coa  (cytosol)

7. FACOAL170(anteiso) (rxn05251_c0), EC 6.2.1.2, 6.2.1.3
   ATP + CoA + fa12 => PPi + AMP + fa12coa  (cytosol)

8. FACOAL170(ISO) (rxn05252_c0), EC 6.2.1.2, 6.2.1.3
   ATP + CoA + fa11 => PPi + AMP + fa11coa  (cytosol)

9. acyl-coenzyme A ligase (rxn05736_c0), EC 6.2.1.2, 6.2.1.3
   ATP + CoA + Myristic acid => PPi + H+ + AMP + Myristoyl-CoA  (cytosol)

10. fatty-acid-CoA ligase (decanoate transport via vectoral Co-A coupling) (rxn08448_c0), EC 6.2.1.2, 6.2.1.3
   ATP [cytosol] + CoA [cytosol] + H+ [extracellular space] + Decanoate [extracellular space] => PPi [cytosol] + 2 H+ [cytosol] + AMP [cytosol] + Decanoyl-CoA [cytosol]

11. fatty-acid-CoA ligase (dodecanoate transport via vectoral Co-A coupling) (rxn08449_c0), EC 6.2.1.2, 6.2.1.3
   ATP [cytosol] + CoA [cytosol] + H+ [extracellular space] + ddca [extracellular space] => PPi [cytosol] + 2 H+ [cytosol] + AMP [cytosol] + Lauroyl-CoA [cytosol]

12. fatty-acid-CoA ligase (tetradecanoate transport via vectoral Co-A coupling) (rxn08450_c0), EC 6.2.1.2, 6.2.1.3
   ATP [cytosol] + CoA [cytosol] + H+ [extracellular space] + Myristic acid [extracellular space] => PPi [cytosol] + 2 H+ [cytosol] + AMP [cytosol] + Myristoyl-CoA [cytosol]

13. fatty-acid-CoA ligase (tetradecenoate transport via vectoral Co-A coupling) (rxn08451_c0), EC 6.2.1.2, 6.2.1.3
   ATP [cytosol] + CoA [cytosol] + H+ [extracellular space] + tetradecenoate [extracellular space] => PPi [cytosol] + H+ [cytosol] + AMP [cytosol] + Tetradecenoyl-CoA [cytosol]

14. fatty-acid-CoA ligase (hexadecanoate transport via vectoral Co-A coupling) (rxn08452_c0), EC 6.2.1.2, 6.2.1.3
   ATP [cytosol] + CoA [cytosol] + H+ [extracellular space] + Palmitate [extracellular space] => PPi [cytosol] + 2 H+ [cytosol] + AMP [cytosol] + Palmitoyl-CoA [cytosol]

15. fatty-acid-CoA ligase (hexadecenoate transport via vectoral Co-A coupling) (rxn08453_c0), EC 6.2.1.2, 6.2.1.3
   ATP [cytosol] + CoA [cytosol] + H+ [extracellular space] + hexadecenoate [extracellular space] => PPi [cytosol] + H+ [cytosol] + AMP [cytosol] + Hexadecenoyl-CoA [cytosol]

16. fatty-acid-CoA ligase (octadecanoate transport via vectoral Co-A coupling) (rxn08454_c0), EC 6.2.1.2, 6.2.1.3
   ATP [cytosol] + CoA [cytosol] + H+ [extracellular space] + ocdca [extracellular space] => PPi [cytosol] + 2 H+ [cytosol] + AMP [cytosol] + strcoa [cytosol]

17. fatty-acid-CoA ligase (octadecenoate transport via vectoral Co-A coupling) (rxn08455_c0), EC 6.2.1.2, 6.2.1.3
   ATP [cytosol] + CoA [cytosol] + H+ [extracellular space] + octadecenoate [extracellular space] => PPi [cytosol] + H+ [cytosol] + AMP [cytosol] + Octadecenoyl-CoA [cytosol]

18. fatty-acid-CoA ligase (hexanoate transport via vectoral Co-A coupling) (rxn08456_c0), EC 6.2.1.2, 6.2.1.3
   ATP [cytosol] + CoA [cytosol] + H+ [extracellular space] + Hexanoate [extracellular space] => PPi [cytosol] + 2 H+ [cytosol] + AMP [cytosol] + Hexanoyl-CoA [cytosol]

19. fatty-acid-CoA ligase (octanoate transport via vectoral Co-A coupling) (rxn08457_c0), EC 6.2.1.2, 6.2.1.3
   ATP [cytosol] + CoA [cytosol] + H+ [extracellular space] + octanoate [extracellular space] => PPi [cytosol] + 2 H+ [cytosol] + AMP [cytosol] + Octanoyl-CoA [cytosol]

20. octanoyl-CoA ligase (rxn09444_c0), EC 6.2.1.2, 6.2.1.3
   ATP + CoA + octanoate => PPi + H+ + AMP + Octanoyl-CoA  (cytosol)

21. fatty-acid--CoA ligase (octadecynoate) (rxn09447_c0), EC 6.2.1.2, 6.2.1.3
   ATP + CoA + octadecynoate => PPi + AMP + Octadecynoyl-CoA  (cytosol)

22. acyl-coenzyme A ligase (rxn09449_c0), EC 6.2.1.2, 6.2.1.3
   ATP + CoA + ocdca => PPi + H+ + AMP + strcoa  (cytosol)

23. acyl-coenzyme A ligase (rxn09452_c0), EC 6.2.1.2, 6.2.1.3
   ATP + CoA + ddca => PPi + H+ + AMP + Lauroyl-CoA  (cytosol)

24. fatty-acid--CoA ligase (decanoate), peroxisomal (rxn09453_c0), EC 6.2.1.2, 6.2.1.3
   ATP + CoA + Decanoate => PPi + H+ + AMP + Decanoyl-CoA  (cytosol)

25. fatty-acid--CoA ligase (Iso-C16:1) (rxn10019_c0), EC 6.2.1.2, 6.2.1.3
   ATP + CoA + Fatty acid (Iso-C16:1) <=> PPi + H+ + AMP + Iso-C16:1 CoA  (cytosol)

26. fatty-acid--CoA ligase (anteiso-C17:1) (rxn10020_c0), EC 6.2.1.2, 6.2.1.3
   ATP + CoA + Fatty acid (Anteiso-C17:1) <=> PPi + H+ + AMP + Anteiso-C17:1 CoA  (cytosol)

27. fatty-acid--CoA ligase (Iso-C17:1) (rxn10021_c0), EC 6.2.1.2, 6.2.1.3
   ATP + CoA + Fatty acid (Iso-C17:1) <=> PPi + H+ + AMP + Iso-C17:1 CoA  (cytosol)

28. fatty-acid--CoA ligase (Iso-C14:0) (rxn10404_c0), EC 6.2.1.2, 6.2.1.3
   ATP + CoA + fa1 => PPi + AMP + Iso-C14:0 CoA  (cytosol)

29. fatty-acid--CoA ligase (anteiso-C15:0) (rxn10405_c0), EC 6.2.1.2, 6.2.1.3
   ATP + CoA + fa4 => PPi + AMP + Anteiso-C15:0 CoA  (cytosol)

30. fatty-acid--CoA ligase (Iso-C15:0) (rxn10406_c0), EC 6.2.1.2, 6.2.1.3
   ATP + CoA + fa3 => PPi + AMP + Iso-C15:0 CoA  (cytosol)

31. fatty-acid--CoA ligase (Iso-C16:0) (rxn10407_c0), EC 6.2.1.2, 6.2.1.3
   ATP + CoA + fa6 => PPi + AMP + Iso-C16:0 CoA  (cytosol)

32. fatty-acid--CoA ligase (Iso-C17:0) (rxn10409_c0), EC 6.2.1.2, 6.2.1.3
   ATP + CoA + fa11 => PPi + AMP + Iso-C17:0 CoA  (cytosol)

33. acyl coa transferase (c18:1(c9)) (rxn12282_c0), EC 6.2.1.2, 6.2.1.3
   ATP + CoA + Oleate => PPi + H+ + AMP + cis-octadec-9-enoyl-coa  (cytosol)